Methylglyoxal Metabolism in an organism or community that the file does not name
Subsystem of SRR9206191.asm1 (Gibbons-Lab/2021_microbiome_course_data), a genome-scale metabolic model of an organism or community that the file does not name. It holds 6 reactions and 8 genes.
The model file names no subsystems; reactions are grouped by the subsystem or pathway that their identifiers have in BiGG, VMH, KEGG or MetaCyc, so a group may be only a fragment of its pathway.

- Dihydroxyacetone phosphate => Methylglyoxal + Phosphate in the cytosol. Methylglyoxal synthase (EC 4.2.3.3), encoded by k141_101_13 (can also be spontaneous). Rhea 17937, 17938; KEGG R01016; MetaNetX MNXR101551.
- H+ + Methylglyoxal + NADPH => Acetol cytosol + NADP+ in the cytosol. Aldose reductase (methylglyoxal) (EC 1.1.1.-), encoded by k141_115_5 or k141_35_67 or k141_50_40 or k141_50_91. Rhea 27986, 27987; KEGG R02528; MetaNetX MNXR95788.
- H+ + Methylglyoxal + NADH => D-Lactaldehyde + NAD+ in the cytosol. D-Lactaldehyde:NAD+ 1-oxidoreductase (EC 1.1.1.78, 1.1.1.79), encoded by k141_50_40. Rhea 24528, 24529; KEGG R02527; MetaNetX MNXR101008.
- H+ + D-Lactaldehyde + NADH <=> (R)-Propane-1,2-diol + NAD+ in the cytosol. Lacaldehyde reductase (R-propane-1,2-diol forming) (EC 1.1.1.77), encoded by k141_107_28 or k141_50_40. Rhea 23872, 23873; KEGG R03080; MetaNetX MNXR95713.
- Reduced glutathione + Methylglyoxal => (R)-S-Lactoylglutathione in the cytosol. Lactoylglutathione lyase (EC 4.4.1.5), encoded by k141_27_69. Rhea 19069, 19070; KEGG R02530; MetaNetX MNXR100355.
- H2O + (R)-S-Lactoylglutathione => Reduced glutathione + H+ + D-Lactate in the cytosol. Hydroxyacylglutathione hydrolase (EC 3.1.2.6), encoded by k141_33_131. Rhea 25245, 25246; KEGG R01736; MetaNetX MNXR100353.